Lactobacillus fermentum strain 103 (Tjmoutinho/Lactobacillus): Pentose phosphate pathway
Organism: Limosilactobacillus fermentum
15 reactions and 21 genes.
The model file names no subsystems; reactions are grouped by the subsystem or pathway that their identifiers have in BiGG, VMH, KEGG or MetaCyc, so a group may be only a fragment of its pathway.

reaction | equation | compartment | EC | gene rule | PMID
ATP:D-ribose 5-phosphotransferase | ATP + D-Ribose ⇌ ADP + H+ + ribose-5-phosphate | cytosol | 2.7.1.15 | 1613_._167_._peg_._1447 or 1613_._167_._peg_._1451 or 1613_._167_._peg_._1961 | -
ATP:D-ribose-5-phosphate diphosphotransferase | ATP + ribose-5-phosphate ⇌ AMP + H+ + PRPP | cytosol | 2.7.6.1 | 1613_._167_._peg_._273 or 1613_._167_._peg_._469 | -
Sedoheptulose-7-phosphate:D-glyceraldehyde-3-phosphate glycolaldehyde transferase | Glyceraldehyde3-phosphate + Sedoheptulose7-phosphate ⇌ ribose-5-phosphate + D-Xylulose5-phosphate | cytosol | 2.2.1.1 | 1613_._167_._peg_._175 or 1613_._167_._peg_._178 | -
D-Ribose 1,5-phosphomutase | Ribose 1-phosphate ⇌ ribose-5-phosphate | cytosol | 5.4.2.2, 5.4.2.7 | 1613_._167_._peg_._35 | -
D-Ribulose-5-phosphate 3-epimerase | D-Ribulose5-phosphate ⇌ D-Xylulose5-phosphate | cytosol | 5.1.3.1 | 1613_._167_._peg_._1567 or 1613_._167_._peg_._170 | -
D-Xylulose 5-phosphate D-glyceraldehyde-3-phosphate-lyase (adding phosphate; acetyl-phosphate-forming) | Phosphate + D-Xylulose5-phosphate → H2O + Glyceraldehyde3-phosphate + Acetylphosphate | cytosol | 4.1.2.22, 4.1.2.9 | 1613_._167_._peg_._2175 | -
sedoheptulose-7-phosphate:D-glyceraldehyde-3-phosphate glyceronetransferase | Glyceraldehyde3-phosphate + Sedoheptulose7-phosphate ⇌ D-fructose-6-phosphate + D-Erythrose4-phosphate | cytosol | 2.2.1.2 | 1613_._167_._peg_._177 | -
2-deoxy-D-ribose-5-phosphate acetaldehyde-lyase (D-glyceraldehyde-3-phosphate-forming) | deoxyribose-5-phosphate ⇌ Acetaldehyde + Glyceraldehyde3-phosphate | cytosol | 4.1.2.4 | 1613_._167_._peg_._1449 | -
ATP:2-dehydro-3-deoxy-D-gluconate 6-phosphotransferase | ATP + 2-keto-3-deoxygluconate ⇌ ADP + H+ + 2-Keto-3-deoxy-6-phosphogluconate | cytosol | 2.7.1.178, 2.7.1.45 | 1613_._167_._peg_._1901 or 1613_._167_._peg_._1903 | -
ATP:(R)-glycerate 2-phosphotransferase | ATP + Glycerate ⇌ ADP + H+ + 2-Phospho-D-glycerate | cytosol | 2.7.1.-, 2.7.1.165, 2.7.1.31 | 1613_._167_._peg_._2020 | -
Deoxyribokinase | ADP + H+ + deoxyribose-5-phosphate ⇌ ATP + Thyminose | cytosol | 2.7.1.15 | 1613_._167_._peg_._1447 or 1613_._167_._peg_._1451 or 1613_._167_._peg_._1961 | -
ATP:D-Gluconate 6-phosphotransferase | ATP + GLCN ⇌ ADP + H+ + 6-Phospho-D-gluconate | cytosol | 2.7.1.12 | 1613_._167_._peg_._100 or 1613_._167_._peg_._100 | -
6-Phospho-D-gluconate:NADP+ 2-oxidoreductase (decarboxylating) | NADP + 6-Phospho-D-gluconate → NADPH + CO2 + D-Ribulose5-phosphate | cytosol | 1.1.1.351, 1.1.1.44 | 1613_._167_._peg_._2190 | -
beta-D-Glucose-6-phosphate:NADP+ 1-oxoreductase | NADP + beta-D-Glucose 6-phosphate ⇌ NADPH + H+ + 6-phospho-D-glucono-1-5-lactone | cytosol | 1.1.1.49 | 1613_._167_._peg_._2189 | -
6-Phospho-D-glucono-1,5-lactone lactonohydrolase | H2O + 6-phospho-D-glucono-1-5-lactone → H+ + 6-Phospho-D-gluconate | cytosol | 3.1.1.31 | 1613_._167_._peg_._305 or 1613_._167_._peg_._761 | -